One subsystem of iCTH669 (jonathanrsr/ChE-411-Project), a genome-scale metabolic model of an organism or community that the file does not name: 3 reactions and 2 genes.
The model file names no subsystems; reactions are grouped by the subsystem or pathway that their identifiers have in BiGG, VMH, KEGG or MetaCyc, so a group may be only a fragment of its pathway.

reaction | equation | compartment | EC | gene rule | PMID
UDPglucose:1,2-diacylglycerol 3-D-glucosyltransferase | 0.001 1 2 Diacyl sn glycerol c + UDP glucose c => 0.001 monoglucosyldiglycerol + H plus c + UDP_c | cytosol | 2.4.1.157 | GenBank_Monogalactosyldiacylglycerol_synthase_Clo1313_0728 | -
D-Glyceraldehyde dehydrogenase | D Glyceraldehyde c + H2O_c + NAD_c <=> Glycerate_c + 2 H plus c + NADH_c | cytosol | 1.2.1.3 | GenBank_Aldehyde_Dehydrogenase_Clo1313_2911 | -
Glycerol dehydratase | Glycerol_c => 3 Hydroxypropanal c + H2O_c | cytosol | 4.2.1.30 | - | -

Subsystem: Glycerolipid metabolism